One subsystem of Path2Models BMID000000142807, a genome-scale metabolic model of Lactobacillus brevis KB290: 1 reaction and 1 gene.
The model assigns no subsystems; reactions are grouped by the KEGG pathway of their KEGG reaction, so a group may be only a fragment of its pathway. Arrows are two-way because the pipeline did not curate directions.

1. L-Histidinol-phosphate phosphohydrolase, EC 3.1.3.15
   L-histidinol(1+) + phosphate <-> L-histidinol phosphate(1-) + H2O  (intracellular)
   Genes: LVISKB_P2_0032

Subsystem: Histidine metabolism